Nucleotides and nucleic acids in Lactiplantibacillus plantarum WCFS1
Subsystem of Published model iBT721_fixed, a genome-scale metabolic model of Lactiplantibacillus plantarum WCFS1. It holds 1 reaction and 2 genes.
The model file names no subsystems; reactions are grouped by the subsystem or pathway that their identifiers have in BiGG, VMH, KEGG or MetaCyc, so a group may be only a fragment of its pathway.

1. deoxyinosine kinase (DINSK)
   ATP(4-) + Deoxyinosine → ADP + dIMP  (cytosol)
   Genes: lp_1011 or lp_1329

Genes: lp_1011, lp_1329